Cardiolipin Biosynthesis CL(18:1(9Z)/18:1(9Z)/18:2(9Z,12Z)/20:4(5Z,8Z,11Z,14Z)) (SMP0029053, PW029930)

Organism: Homo sapiens
Category: Metabolic

Description
Cardiolipin (CL) is an important component of the inner mitochondrial membrane where it constitutes about 20% of the total lipid composition. It is essential for the optimal function of numerous enzymes that are involved in mitochondrial energy metabolism. (Wikipedia) Cardiolipin biosynthesis occurs mainly in the mitochondria, but there also exists an alternative synthesis route for CDP-diacylglycerol that takes place in the endoplasmic reticulum. This second route may supplement this pathway. All membrane-localized enzymes are coloured dark green in the image. First, dihydroxyacetone phosphate (or glycerone phosphate) from glycolysis is used by the cytosolic enzyme glycerol-3-phosphate dehydrogenase [NAD(+)] to synthesize sn-glycerol 3-phosphate. Second, the mitochondrial outer membrane enzyme glycerol-3-phosphate acyltransferase esterifies an acyl-group to the sn-1 position of sn-glycerol 3-phosphate to form 1-acyl-sn-glycerol 3-phosphate (lysophosphatidic acid or LPA). Third, the enzyme 1-acyl-sn-glycerol-3-phosphate acyltransferase converts LPA into phosphatidic acid (PA or 1,2-diacyl-sn-glycerol 3-phosphate) by esterifying an acyl-group to the sn-2 position of the glycerol backbone. PA is then transferred to the inner mitochondrial membrane to continue cardiolipin synthesis. Fourth, magnesium-dependent phosphatidate cytidylyltransferase catalyzes the conversion of PA into CDP-diacylglycerol. Fifth, CDP-diacylglycerol--glycerol-3-phosphate 3-phosphatidyltransferase synthesizes phosphatidylglycerophosphate (PGP). Sixth, phosphatidylglycerophosphatase and protein-tyrosine phosphatase dephosphorylates PGP to form phosphatidylglycerol (PG). Last, cardiolipin synthase catalyzes the synthesis of cardiolipin by transferring a phosphatidyl group from a second CDP-diacylglycerol to PG. It requires a divalent metal cation cofactor.

Proteins
Phosphatidate cytidylyltransferase 2 (CDS2, O95674); Cardiolipin synthase (CRLS1, Q9UJA2); CDP-diacylglycerol--glycerol-3-phosphate 3-phosphatidyltransferase, mitochondrial (PGS1, Q32NB8); Glycerol-3-phosphate acyltransferase 1, mitochondrial (GPAM, Q9HCL2); Glycerol-3-phosphate dehydrogenase [NAD(+)], cytoplasmic (GPD1, P21695); Phosphatidylglycerophosphatase and protein-tyrosine phosphatase 1 (PTPMT1, Q8WUK0); 1-acyl-sn-glycerol-3-phosphate acyltransferase epsilon (AGPAT5, Q9NUQ2)

Metabolites
CDP-DG(18:1(9Z)/18:1(9Z)); CDP-DG(18:2(9Z,12Z)/20:4(5Z,8Z,11Z,14Z)); CL(18:1(9Z)/18:1(9Z)/18:2(9Z,12Z)/20:4(5Z,8Z,11Z,14Z)); Coenzyme A; Cytidine monophosphate; Cytidine triphosphate; Dihydroxyacetone phosphate; Glycerol 3-phosphate; Hydrogen Ion; LPA(18:1(9Z)/0:0); NAD; NADH; Oleoyl-CoA; PA(18:1(9Z)/18:1(9Z)); PG(18:1(9Z)/18:1(9Z)); PGP(18:1(9Z)/18:1(9Z)); Phosphate; Pyrophosphate; Water

Reactions
1. NADH + Dihydroxyacetone phosphate + Hydrogen Ion => NAD + Glycerol 3-phosphate; catalysed by Glycerol-3-phosphate dehydrogenase [NAD(+)], cytoplasmic (GPD1)
2. Oleoyl-CoA + Glycerol 3-phosphate => Coenzyme A + LPA(18:1(9Z)/0:0); catalysed by Glycerol-3-phosphate acyltransferase 1, mitochondrial (GPAM)
3. LPA(18:1(9Z)/0:0) + Oleoyl-CoA => Coenzyme A + PA(18:1(9Z)/18:1(9Z)); catalysed by 1-acyl-sn-glycerol-3-phosphate acyltransferase epsilon (AGPAT5)
4. Cytidine triphosphate + PA(18:1(9Z)/18:1(9Z)) => CDP-DG(18:1(9Z)/18:1(9Z)) + Pyrophosphate; catalysed by Phosphatidate cytidylyltransferase 2 (CDS2); EC 2.7.7.41
5. CDP-DG(18:1(9Z)/18:1(9Z)) + Glycerol 3-phosphate => Cytidine monophosphate + PGP(18:1(9Z)/18:1(9Z)); catalysed by CDP-diacylglycerol--glycerol-3-phosphate 3-phosphatidyltransferase, mitochondrial (PGS1); EC 2.7.8.5
6. Water + PGP(18:1(9Z)/18:1(9Z)) => PG(18:1(9Z)/18:1(9Z)) + Phosphate; catalysed by Phosphatidylglycerophosphatase and protein-tyrosine phosphatase 1 (PTPMT1)
7. CDP-DG(18:2(9Z,12Z)/20:4(5Z,8Z,11Z,14Z)) + PG(18:1(9Z)/18:1(9Z)) => Cytidine monophosphate + CL(18:1(9Z)/18:1(9Z)/18:2(9Z,12Z)/20:4(5Z,8Z,11Z,14Z)); catalysed by Cardiolipin synthase (CRLS1)

Linked pathways
Glycolysis via Dihydroxyacetone phosphate

References
PMID 16678169, PMID 21173190, PMID 22409430, PMID 18238778, PMID 16460752, PMID 24549054, PMID 7772607, PMID 14702039, PMID 17974005